Beta-alanine metabolism in Saccharomyces cerevisiae S288C
Subsystem of GECKO model of The Consensus Genome-Scale Metabolic Model of Yeast (SchubertP/DeleteriousGenes), a genome-scale metabolic model of Saccharomyces cerevisiae S288C. It holds 5 reactions and 2 genes.

- 3-aminopropanal + H2O + NAD + 1.75506 Aldehyde dehydrogenase [NAD(P)+] 2 → beta-alanine + 2 H+ + NADH in the cytoplasm. aldehyde dehydrogenase (3-aminopropanal, NAD) (iso1) (EC 1.2.1.3), encoded by ALD3. PMID 12586697. KEGG R00904; MetaNetX MNXR95748.
- 2-oxoglutarate + beta-alanine ⇌ L-glutamate + 3-oxopropanoate in the cytoplasm. beta-alanine:2-oxoglutarate aminotransferase (EC 2.6.1.19, 2.6.1.55), no gene assigned. KEGG R00908; MetaNetX MNXR95862.
- CoA + NAD + 3-oxopropanoate → acetyl-CoA + CO2 + NADH in the cytoplasm. 3-Oxopropanoate:NAD+ oxidoreductase (decarboxylating, CoA-acetylating) (EC 1.2.1.-, 1.2.1.18, 1.2.1.27), no gene assigned. KEGG R00705; MetaNetX MNXR101665.
- CoA + NADP(+) + 3-oxopropanoate → acetyl-CoA + CO2 + NADPH in the cytoplasm. 3-Oxopropanoate:NADP+ oxidoreductase (decarboxylating, CoA-acetylating) (EC 1.2.1.-, 1.2.1.18), no gene assigned. KEGG R00706; MetaNetX MNXR106650.
- 3-aminopropanal + H2O + NAD + 2.06955 Aldehyde dehydrogenase [NAD(P)+] 1 → beta-alanine + 2 H+ + NADH in the cytoplasm. aldehyde dehydrogenase (3-aminopropanal, NAD) (iso2) (EC 1.2.1.3), encoded by ALD2. PMID 12586697. KEGG R00904; MetaNetX MNXR95748.

Genes: ALD3, ALD2